# Nucleotide metabolism - Ligilactobacillus saerimneri
KEGG pathway lsw01232
Organism: Ligilactobacillus saerimneri (Prokaryotes > Bacteria > Bacilli > Ligilactobacillus)
Genes are placed on KEGG's reference pathway by orthology. The organism may not use every step.
Class: Pathway map

## Deoxyribonucleotide biosynthesis, ADP/GDP/CDP/UDP => dATP/dGTP/dCTP/dUTP (module M00053, complete in this genome)
1. ADP => dADP. dADP + Thioredoxin disulfide + H2O <=> Thioredoxin + ADP (R02017, EC 1.17.4.1). Catalysed by ribonucleoside-diphosphate reductase alpha chain: nrdE (GTO87_01770); ribonucleoside-diphosphate reductase beta chain: nrdF (GTO87_01765).
2. dADP <=> dATP. ATP + dADP <=> ADP + dATP (R01137, EC 2.7.4.6). Catalysed by nucleoside-diphosphate kinase: GTO87_07690.
3. New starting compound: GDP => dGDP. dGDP + Thioredoxin disulfide + H2O <=> GDP + Thioredoxin (R02019, EC 1.17.4.1). Catalysed by ribonucleoside-diphosphate reductase alpha chain: nrdE; ribonucleoside-diphosphate reductase beta chain: nrdF.
4. dGDP <=> dGTP. ATP + dGDP <=> ADP + dGTP (R01857, EC 2.7.4.6). Catalysed by nucleoside-diphosphate kinase: GTO87_07690.
5. New starting compound: CDP => dCDP. dCDP + Thioredoxin disulfide + H2O <=> Thioredoxin + CDP (R02024, EC 1.17.4.1). Catalysed by ribonucleoside-diphosphate reductase alpha chain: nrdE; ribonucleoside-diphosphate reductase beta chain: nrdF.
6. dCDP <=> dCTP. ATP + dCDP <=> ADP + dCTP (R02326, EC 2.7.4.6). Catalysed by nucleoside-diphosphate kinase: GTO87_07690.
7. New starting compound: UDP <=> dUDP. dUDP + Thioredoxin disulfide + H2O <=> Thioredoxin + UDP (R02018, EC 1.17.4.1). Catalysed by ribonucleoside-diphosphate reductase alpha chain: nrdE; ribonucleoside-diphosphate reductase beta chain: nrdF.
8. dUDP <=> dUTP. ATP + dUDP <=> ADP + dUTP (R02331, EC 2.7.4.6). Catalysed by nucleoside-diphosphate kinase: GTO87_07690.

## Pyrimidine deoxyribonucleotide biosynthesis, UDP => dTTP (module M00938, complete in this genome)
1. UDP <=> dUDP. Reaction R02018 (nrdE, nrdF), as in step 7 of module M00053.
2. dUDP <=> dUTP. Reaction R02331 (GTO87_07690), as in step 8 of module M00053.
3. dUTP => dUMP. dUTP + H2O <=> dUMP + Diphosphate (R02100, EC 3.6.1.23). Catalysed by dUTP diphosphatase: GTO87_01600.
4. dUMP => dTMP. dUMP + 5,10-Methylenetetrahydrofolate <=> Dihydrofolate + dTMP (R02101, EC 2.1.1.45). Catalysed by thymidylate synthase: GTO87_04405.
5. dTMP => dTDP. ATP + dTMP <=> ADP + dTDP (R02094, EC 2.7.4.9). Catalysed by dTMP kinase: GTO87_01890.
6. dTDP <=> dTTP. ATP + dTDP <=> ADP + dTTP (R02093, EC 2.7.4.6). Catalysed by nucleoside-diphosphate kinase: GTO87_07690.

## Guanine ribonucleotide biosynthesis, IMP => GDP,GTP (module M00050, complete in this genome)
1. IMP => Xanthosine 5'-phosphate. IMP + NAD+ + H2O <=> Xanthosine 5'-phosphate + NADH + H+ (R01130, EC 1.1.1.205). Catalysed by IMP dehydrogenase: guaB (GTO87_00740).
2. Xanthosine 5'-phosphate => GMP. ATP + Xanthosine 5'-phosphate + Ammonia <=> AMP + Diphosphate + GMP (R01230, EC 6.3.5.2). Catalysed by GMP synthase (glutamine-hydrolysing): guaA (GTO87_07900). Alternatively: ATP + Xanthosine 5'-phosphate + L-Glutamine + H2O <=> AMP + Diphosphate + GMP + L-Glutamate (R01231, EC 6.3.5.2). Catalysed by GMP synthase (glutamine-hydrolysing): guaA.
3. GMP <=> GDP. ATP + GMP <=> ADP + GDP (R00332, EC 2.7.4.8). Catalysed by guanylate kinase: GTO87_03825.
4. GDP <=> GTP. ATP + GDP <=> ADP + GTP (R00330, EC 2.7.4.6). Catalysed by nucleoside-diphosphate kinase: GTO87_07690.

## Pyrimidine ribonucleotide biosynthesis, UMP => UDP/UTP,CDP/CTP (module M00052, complete in this genome)
1. UMP <=> UDP. ATP + UMP <=> ADP + UDP (R00158, EC 2.7.4.22). Catalysed by uridylate kinase: GTO87_03965.
2. UDP <=> UTP. ATP + UDP <=> ADP + UTP (R00156, EC 2.7.4.6). Catalysed by nucleoside-diphosphate kinase: GTO87_07690.
3. UTP => CTP. ATP + UTP + Ammonia <=> ADP + Orthophosphate + CTP (R00571, EC 6.3.4.2). Catalysed by CTP synthase: GTO87_01310. Alternatively: ATP + UTP + L-Glutamine + H2O <=> ADP + Orthophosphate + CTP + L-Glutamate (R00573, EC 6.3.4.2). Catalysed by CTP synthase: GTO87_01310.
4. CTP <=> CDP. ATP + CDP <=> ADP + CTP (R00570, EC 2.7.4.6). Catalysed by nucleoside-diphosphate kinase: GTO87_07690.

## Adenine ribonucleotide biosynthesis, IMP => ADP,ATP (module M00049, complete in this genome)
1. IMP => N6-(1,2-Dicarboxyethyl)-AMP. GTP + IMP + L-Aspartate <=> GDP + Orthophosphate + N6-(1,2-Dicarboxyethyl)-AMP (R01135, EC 6.3.4.4). Catalysed by adenylosuccinate synthase: GTO87_00295.
2. N6-(1,2-Dicarboxyethyl)-AMP => AMP. N6-(1,2-Dicarboxyethyl)-AMP <=> Fumarate + AMP (R01083, EC 4.3.2.2). Catalysed by adenylosuccinate lyase: purB (GTO87_03115).
3. AMP <=> ADP. ATP + AMP <=> 2 ADP (R00127, EC 2.7.4.3). Catalysed by adenylate kinase: GTO87_07165.
4. ADP <=> ATP. ATP + NDP <=> ADP + Nucleoside triphosphate (R00331, EC 2.7.4.6). Catalysed by nucleoside-diphosphate kinase: GTO87_07690.

## Further reactions
Adenine <=> AMP. AMP + Diphosphate <=> Adenine + 5-Phospho-alpha-D-ribose 1-diphosphate (R00190, EC 2.4.2.7). Catalysed by adenine phosphoribosyltransferase: GTO87_03435.
Adenine => Hypoxanthine. Adenine + H2O <=> Hypoxanthine + Ammonia (R01244, EC 3.5.4.2). Catalysed by adenine deaminase: GTO87_07570; adenine deaminase: add (GTO87_08880).
Hypoxanthine => IMP. IMP + Diphosphate <=> Hypoxanthine + 5-Phospho-alpha-D-ribose 1-diphosphate (R01132, EC 2.4.2.8). Catalysed by hypoxanthine phosphoribosyltransferase: hpt (GTO87_01455).
Guanine => GMP. GMP + Diphosphate <=> Guanine + 5-Phospho-alpha-D-ribose 1-diphosphate (R01229, EC 2.4.2.22, 2.4.2.8). Catalysed by hypoxanthine phosphoribosyltransferase: hpt; xanthine phosphoribosyltransferase: GTO87_07025.
dGMP <=> dGDP. ATP + dGMP <=> ADP + dGDP (R02090, EC 2.7.4.8). Catalysed by guanylate kinase: GTO87_03825.
Uracil => UMP. UMP + Diphosphate <=> Uracil + 5-Phospho-alpha-D-ribose 1-diphosphate (R00966, EC 2.4.2.9). Catalysed by uracil phosphoribosyltransferase: GTO87_06115; pyrimidine operon attenuation protein / uracil phosphoribosyltransferase: pyrR (GTO87_04505).
CMP <=> CDP. ATP + CMP <=> ADP + CDP (R00512, EC 2.7.4.25). Catalysed by CMP/dCMP kinase: GTO87_04315.
dCMP => dUMP. dCMP + H2O <=> dUMP + Ammonia (R01663, EC 3.5.4.12). Catalysed by dCMP deaminase: GTO87_05255.
dUMP => dUDP. ATP + dUMP <=> ADP + dUDP (R02098, EC 2.7.4.9). Catalysed by dTMP kinase: GTO87_01890.
Deoxyuridine => dUMP. ATP + Deoxyuridine <=> ADP + dUMP (R02099, EC 2.7.1.21). Catalysed by thymidine kinase: GTO87_06135.
dCMP <=> dCDP. ATP + dCMP <=> ADP + dCDP (R01665, EC 2.7.4.25). Catalysed by CMP/dCMP kinase: GTO87_04315.
Thymidine => dTMP. ATP + Thymidine <=> ADP + dTMP (R01567, EC 2.7.1.21). Catalysed by thymidine kinase: GTO87_06135.
Xanthine => Xanthosine 5'-phosphate. Xanthosine 5'-phosphate + Diphosphate <=> Xanthine + 5-Phospho-alpha-D-ribose 1-diphosphate (R02142, EC 2.4.2.22, 2.4.2.8). Catalysed by hypoxanthine phosphoribosyltransferase: hpt; xanthine phosphoribosyltransferase: GTO87_07025.
ATP => dATP. ATP + Formate <=> dATP + CO2 + H2O (R11634, EC 1.1.98.6). Catalysed by ribonucleoside-triphosphate reductase (formate): nrdD (GTO87_06420).
GTP => dGTP. GTP + Formate <=> dGTP + CO2 + H2O (R11633, EC 1.1.98.6). Catalysed by ribonucleoside-triphosphate reductase (formate): nrdD.
UTP => dUTP. UTP + Formate <=> dUTP + CO2 + H2O (R11635, EC 1.1.98.6). Catalysed by ribonucleoside-triphosphate reductase (formate): nrdD.
CTP => dCTP. CTP + Formate <=> dCTP + CO2 + H2O (R11636, EC 1.1.98.6). Catalysed by ribonucleoside-triphosphate reductase (formate): nrdD.
XTP => Xanthosine 5'-phosphate. XTP + H2O <=> Xanthosine 5'-phosphate + Diphosphate (R02720, EC 3.6.1.66). Catalysed by XTP/dITP diphosphohydrolase: GTO87_06210.
dIDP <=> dITP. ATP + dIDP <=> ADP + dITP (R03530, EC 2.7.4.6). Catalysed by nucleoside-diphosphate kinase: GTO87_07690.
dITP => 2'-Deoxyinosine 5'-phosphate. dITP + H2O <=> 2'-Deoxyinosine 5'-phosphate + Diphosphate (R03531, EC 3.6.1.66). Catalysed by XTP/dITP diphosphohydrolase: GTO87_06210.
IDP <=> ITP. ATP + IDP <=> ADP + ITP (R00722, EC 2.7.4.6). Catalysed by nucleoside-diphosphate kinase: GTO87_07690.
dAMP <=> dADP. ATP + dAMP <=> ADP + dADP (R01547, EC 2.7.4.3). Catalysed by adenylate kinase: GTO87_07165.

## Modules complete in this genome
Adenine ribonucleotide biosynthesis, IMP => ADP,ATP (M00049)
Guanine ribonucleotide biosynthesis, IMP => GDP,GTP (M00050)
Pyrimidine ribonucleotide biosynthesis, UMP => UDP/UTP,CDP/CTP (M00052)
Deoxyribonucleotide biosynthesis, ADP/GDP/CDP/UDP => dATP/dGTP/dCTP/dUTP (M00053)
Pyrimidine deoxyribonucleotide biosynthesis, UDP => dTTP (M00938)
